1217716.3 (emmamglass/ProbioticsAndWomensHealth): Methane metabolism
Organism: Acinetobacter ursingii NIPH 706
10 reactions and 13 genes.
The model file names no subsystems; reactions are grouped by the subsystem or pathway that their identifiers have in BiGG, VMH, KEGG or MetaCyc, so a group may be only a fragment of its pathway.
Gene identifiers with a prefix, such as aji:C0Z10_10315, appear to be sequence matches in KEGG and can belong to other species.

1. 5,10-methylenetetrahydromethanopterin:glycine hydroxymethyltransferase (rxn15964_c), EC 2.1.2.-, 2.1.2.1
   H4MPT + L-Serine ⇌ 5,10-Methylenetetrahydromethanopterin + H2O + Glycine  (cytosol)
   Genes: aji:C0Z10_10315 or aug:URS_2302 or rgl:CS053_14505

2. Methylamine:L-glutamate N-methyltransferase (rxn01160_c), EC 2.1.1.21
   L-Glutamate + Methanamine ⇌ N-Methyl-L-glutamate + NH3  (cytosol)
   Genes: thap:FNC98_11570

3. Fructose-Bisphosphate Aldolase, Putative (rxn31335_c), EC 4.1.2.13
   Glycerone-phosphate + Glyceraldehyde3-phosphate ⇌ D-fructose-1,6-bisphosphate  (cytosol)
   Genes: aug:URS_2866

4. Fructose-1,6-Bisphosphatase, Putative / D-Fructose-1,6-Bisphosphate 1-Phosphohydrolase, Putative / Fbpase, Putative (rxn31218_c), EC 3.1.3.11
   H2O + D-fructose-1,6-bisphosphate ⇌ Phosphate + D-fructose-6-phosphate  (cytosol)
   Genes: aug:URS_3184

5. L-glutamate:coenzyme F420-0 ligase (GDP-forming) (rxn16236_c), EC 6.3.2.31
   10-[(2S,3S,4R)-5-{[(1S)-1-carboxylatoethyl phosphonato]oxy}-2,3,4-trihydroxypentyl]-8-hydroxy- 2,4-dioxo-2H,3H,4H,10H-pyrimido[4,5-b]quinolin-3-ide + L-Glutamate + GTP → Coenzyme F420-1 + Phosphate + GDP + H+  (cytosol)
   Genes: sauo:BV401_19200

6. L-glutamate:coenzyme F420-1 ligase (GDP-forming) (rxn16237_c), EC 6.3.2.34
   Coenzyme F420-1 + L-Glutamate + GTP → Coenzyme F420 + Phosphate + GDP + H+  (cytosol)
   Genes: sauo:BV401_19200

7. RXN-2962 (rxn38970_c), EC 1.-.-.-, 1.1.1.284
   S-(Hydroxymethyl)glutathione + NAD ⇌ NADH + H+ + S-Formylglutathione  (cytosol)
   Genes: acw:A0J50_18435 or aug:URS_2794

8. S-FORMYLGLUTATHIONE-HYDROLASE-RXN (rxn38706_c), EC 3.1.2.12
   S-Formylglutathione + H2O ⇌ GSH + Formate + H+  (cytosol)
   Genes: aug:URS_0208

9. Formate dehydrogenase (NADP+) (rxn33750_c), EC 1.17.1.10, 1.2.1.43
   NADP + Formate → NADPH + CO2  (cytosol)
   Genes: gpi:GPICK_13835

10. rxn07849 (rxn07849_c), EC 1.2.99.5
   Formylmethanofuran + H2O ⇌ Methanofuran + Formate  (cytosol)
   Genes: dth:DICTH_1969 or mmet:MCMEM_1320

Genes: aji:C0Z10_10315, aug:URS_2302, rgl:CS053_14505, aug:URS_0208, gpi:GPICK_13835, thap:FNC98_11570, aug:URS_2866, sauo:BV401_19200, acw:A0J50_18435, aug:URS_2794, dth:DICTH_1969, mmet:MCMEM_1320, aug:URS_3184